benzoyl-CoA degradation I (aerobic) in an organism or community that the file does not name
Subsystem of agita_genomic (mishakula-group/Dechloromonas_agitata_GSM), a genome-scale metabolic model of an organism or community that the file does not name. It holds 42 reactions and 3 genes.

- CoA-c0 + 3-Oxoadipyl-CoA-c0 => Acetyl-CoA-c0 + Succinyl-CoA-c0 in the cytosol. Succinyl-CoA:acetyl-CoA C-acyltransferase (EC 2.3.1.16), encoded by NZ_KI912532_1_2268105_2269373. KEGG R00829; MetaNetX MNXR94967.
- 3-Hydroxypropanoyl-CoA-c0 <=> H2O-c0 + Acrylyl-CoA-c0 in the cytosol. 3-Hydroxypropionyl-CoA hydro-lyase (EC 4.2.1.17), encoded by NZ_KI912532_1_2270378_2272243. KEGG R03045; MetaNetX MNXR100691.
- 3-Hydroxyisovaleryl-CoA-c0 <=> H2O-c0 + H+-c0 + Dimethylacryloyl-CoA-c0 in the cytosol. 3-Hydroxyisopentyl-CoA hydro-lyase (EC 4.2.1.17), encoded by NZ_KI912532_1_2270378_2272243. KEGG R04137; MetaNetX MNXR97882.
- (S)-3-Hydroxydodecanoyl-CoA-c0 <=> H2O-c0 + (2E)-Dodecenoyl-CoA-c0 in the cytosol. (S)-3-Hydroxydodecanoyl-CoA hydro-lyase (EC 4.2.1.17), encoded by NZ_KI912532_1_2270378_2272243. KEGG R04170; MetaNetX MNXR97890.
- 2-methyl-3-hydroxy-butyryl-CoA-c0 <=> H2O-c0 + Tiglyl-CoA-c0 in the cytosol. (2S,3S)-3-Hydroxy-2-methylbutanoyl-CoA hydro-liase (EC 4.2.1.17), encoded by NZ_KI912532_1_2270378_2272243. KEGG R04204; MetaNetX MNXR97894.
- H2O-c0 + H+-c0 + Tiglyl-CoA-c0 <=> 3-Hydroxy-2-methyl-butyryl-CoA in the cytosol. Enoyl-CoA-hydratase-1 (EC 4.2.1.17), encoded by NZ_KI912532_1_2270378_2272243.
- H2O-c0 + Methacrylyl-CoA-c0 <=> (S)-3-Hydroxyisobutyryl-CoA-c0 in the cytosol. (S)-3-Hydroxyisobutyryl-CoA hydro-lyase (EC 4.2.1.17), encoded by NZ_KI912532_1_2270378_2272243. MetaNetX MNXR97885.
- (S)-3-Hydroxyhexadecanoyl-CoA-c0 <=> H2O-c0 + (2E)-Hexadecenoyl-CoA-c0 in the cytosol. (S)-3-Hydroxyhexadecanoyl-CoA hydro-lyase (EC 4.2.1.17), encoded by NZ_KI912532_1_2270378_2272243. KEGG R04738; MetaNetX MNXR97892.
- (S)-3-Hydroxytetradecanoyl-CoA-c0 <=> H2O-c0 + (2E)-Tetradecenoyl-CoA-c0 in the cytosol. (S)-3-Hydroxytetradecanoyl-CoA hydro-lyase (EC 4.2.1.17), encoded by NZ_KI912532_1_2270378_2272243. KEGG R04740; MetaNetX MNXR97891.
- (S)-Hydroxydecanoyl-CoA-c0 <=> H2O-c0 + (2E)-Decenoyl-CoA-c0 in the cytosol. (S)-Hydroxydecanoyl-CoA hydro-lyase (EC 4.2.1.17), encoded by NZ_KI912532_1_2270378_2272243. KEGG R04744; MetaNetX MNXR97889.
- (S)-Hydroxyoctanoyl-CoA-c0 <=> H2O-c0 + (2E)-Octenoyl-CoA-c0 in the cytosol. (S)-Hydroxyoctanoyl-CoA hydro-lyase (EC 4.2.1.17), encoded by NZ_KI912532_1_2270378_2272243. KEGG R04746; MetaNetX MNXR97888.
- (S)-Hydroxyhexanoyl-CoA-c0 <=> H2O-c0 + (2E)-Hexenoyl-CoA-c0 in the cytosol. (S)-Hydroxyhexanoyl-CoA hydro-lyase (EC 4.2.1.17), encoded by NZ_KI912532_1_2270378_2272243. KEGG R04749; MetaNetX MNXR97886.
- H2O-c0 + cis-2-Methyl-5-isopropylhexa-2,5-dienoyl-CoA <=> 3-Hydroxy-2,6-dimethyl-5-methylene-heptanoyl-CoA in the cytosol. cis-2-Methyl-5-isopropylhexa-2,5-dienoyl-CoA hydro-lyase (EC 4.2.1.17), encoded by NZ_KI912532_1_2270378_2272243. KEGG R06411; MetaNetX MNXR110228.
- H2O-c0 + trans-2-Methyl-5-isopropylhexa-2,5-dienoyl-CoA <=> 3-Hydroxy-2,6-dimethyl-5-methylene-heptanoyl-CoA in the cytosol. trans-2-Methyl-5-isopropylhexa-2,5-dienoyl-CoA hydro-lyase (EC 4.2.1.17), encoded by NZ_KI912532_1_2270378_2272243. KEGG R06412; MetaNetX MNXR110229.
- H2O-c0 + 5-Carboxy-2-pentenoyl-CoA <=> H+-c0 + (3S)-3-Hydroxyadipyl-CoA-c0 in the cytosol. (3S)-3-hydroxyacyl-CoA hydro-lyase (EC 4.2.1.17), encoded by NZ_KI912532_1_2270378_2272243. MetaNetX MNXR110666.
- NAD-c0 + (S)-3-Hydroxyhexadecanoyl-CoA-c0 <=> H+-c0 + NADH-c0 + 3-Oxopalmitoyl-CoA-c0 in the cytosol. (S)-3-Hydroxyhexadecanoyl-CoA:NAD+ oxidoreductase (EC 1.1.1.35), encoded by NZ_KI912532_1_2270363_2272231. KEGG R04737; MetaNetX MNXR100548.
- NAD-c0 + (S)-3-Hydroxydodecanoyl-CoA-c0 <=> H+-c0 + NADH-c0 + 3-Oxododecanoyl-CoA-c0 in the cytosol. (S)-3-hydroxydodecanoyl-CoA:NAD+ oxidoreductase (EC 1.1.1.35), encoded by NZ_KI912532_1_2270363_2272231. KEGG R04741; MetaNetX MNXR100546.
- NAD-c0 + (S)-Hydroxydecanoyl-CoA-c0 <=> H+-c0 + NADH-c0 + 3-Oxodecanoyl-CoA-c0 in the cytosol. (S)-hydroxydecanoyl-CoA:NAD+ oxidoreductase (EC 1.1.1.35), encoded by NZ_KI912532_1_2270363_2272231. KEGG R04743; MetaNetX MNXR100545.
- NAD-c0 + (S)-Hydroxyoctanoyl-CoA-c0 <=> H+-c0 + NADH-c0 + 3-Oxooctanoyl-CoA-c0 in the cytosol. (S)-hydroxyoctanoyl-CoA:NAD+ oxidoreductase (EC 1.1.1.35), encoded by NZ_KI912532_1_2270363_2272231. KEGG R04745; MetaNetX MNXR100544.
- NAD-c0 + (S)-Hydroxyhexanoyl-CoA-c0 <=> H+-c0 + NADH-c0 + 3-Oxohexanoyl-CoA-c0 in the cytosol. (S)-hydroxyhexanoyl-CoA:NAD+ oxidoreductase (EC 1.1.1.35), encoded by NZ_KI912532_1_2270363_2272231. KEGG R04748; MetaNetX MNXR100543.
- NAD-c0 + 3alpha,7alpha,24-Trihydroxy-5beta-cholestanoyl-CoA <=> H+-c0 + NADH-c0 + 3alpha,7alpha-Dihydroxy-5beta-24-oxocholestanoyl-CoA in the cytosol. 3alpha,7alpha,24-trihydroxy-5beta-cholestanoyl-CoA:NAD+ oxidoreductase (EC 1.1.1.35), encoded by NZ_KI912532_1_2270363_2272231. KEGG R04810; MetaNetX MNXR109134.
- NAD-c0 + 3alpha,7alpha,12alpha,24-Tetrahydroxy-5beta-cholestanoyl-CoA-c0 <=> H+-c0 + NADH-c0 + 3alpha,7alpha,12alpha-Trihydroxy-5beta-24-oxocholestanoyl-CoA in the cytosol. 3alpha,7alpha,12alpha,24-tetrahydroxy-5beta-cholestanoyl-CoA:NAD+ oxidoreductase (EC 1.1.1.35), encoded by NZ_KI912532_1_2270363_2272231. KEGG R04812; MetaNetX MNXR109136.
- NAD-c0 + (24R,25R)-3alpha,7alpha,12alpha,24-Tetrahydroxy-5beta-cholestan-26- oyl-CoA <=> H+-c0 + NADH-c0 + 3alpha,7alpha,12alpha-Trihydroxy-5beta-24-oxocholestanoyl-CoA in the cytosol. 3alpha,7alpha,12alpha,24-tetrahydroxy-5beta-cholestanoyl-CoA:NAD+ oxidoreductase (EC 1.1.1.35), encoded by NZ_KI912532_1_2270363_2272231.
- NAD-c0 + (Hydroxymethylphenyl)succinyl-CoA-c0 <=> H+-c0 + NADH-c0 + Benzoylsuccinyl-CoA in the cytosol. (3S)-3-Hydroxyacyl-CoA:NAD+ oxidoreductase (EC 1.1.1.35), encoded by NZ_KI912532_1_2270363_2272231. KEGG R05575; MetaNetX MNXR109693.
- H+-c0 + NADH-c0 + 3-Oxoadipyl-CoA-c0 => NAD-c0 + (3S)-3-Hydroxyadipyl-CoA-c0 in the cytosol. (S)-3-hydroxyacyl-CoA:NAD+ oxidoreductase (EC 1.1.1.35), encoded by NZ_KI912532_1_2270363_2272231. KEGG R06941; MetaNetX MNXR100555.
- NAD-c0 + (S)-3-Hydroxybutyryl-CoA-c0 => H+-c0 + NADH-c0 + Acetoacetyl-CoA-c0 in the cytosol. (S)-3-Hydroxybutanoyl-CoA:NAD+ oxidoreductase (EC 1.1.1.35), encoded by NZ_KI912532_1_2270363_2272231. KEGG R01975; MetaNetX MNXR100541. Closed in the default model.
- NAD-c0 + (S)-3-Hydroxyacyl-CoA-c0 <=> H+-c0 + NADH-c0 + 3-Oxoacyl-CoA-c0 in the cytosol. (3S)-3-Hydroxyacyl-CoA:NAD+ oxidoreductase (EC 1.1.1.35), encoded by NZ_KI912532_1_2270363_2272231. KEGG R01778; MetaNetX MNXR100551.
- H+-c0 + NADH-c0 + 3-Oxotetradecanoyl-CoA-c0 => NAD-c0 + (S)-3-Hydroxytetradecanoyl-CoA-c0 in the cytosol. (S)-3-Hydroxytetradecanoyl-CoA:NAD+ oxidoreductase (EC 1.1.1.35), encoded by NZ_KI912532_1_2270363_2272231. KEGG R04739; MetaNetX MNXR100547.
- NAD-c0 + 3-Hydroxy-OPC8-CoA <=> H+-c0 + NADH-c0 + 3-Oxo-OPC8-CoA in the cytosol. rxn07680 (EC 1.1.1.35), encoded by NZ_KI912532_1_2270363_2272231. KEGG R07890; MetaNetX MNXR111473.
- NAD-c0 + 3-Hydroxy-OPC6-CoA <=> H+-c0 + NADH-c0 + 3-Oxo-OPC6-CoA in the cytosol. rxn07684 (EC 1.1.1.35), encoded by NZ_KI912532_1_2270363_2272231. KEGG R07894; MetaNetX MNXR111477.
- NAD-c0 + 3-Hydroxy-OPC4-CoA <=> H+-c0 + NADH-c0 + 3-Oxo-OPC4-CoA in the cytosol. rxn07688 (EC 1.1.1.35), encoded by NZ_KI912532_1_2270363_2272231. KEGG R07898; MetaNetX MNXR111481.
- NAD-c0 + 3-Hydroxy-5-methylhex-4-enoyl-CoA <=> H+-c0 + NADH-c0 + 5-Methyl-3-oxo-4-hexenoyl-CoA in the cytosol. 3-hydroxy-5-methylhex-4-enoyl-CoA:NAD+ oxidoreductase (EC 1.1.1.35), encoded by NZ_KI912532_1_2270363_2272231. KEGG R08094; MetaNetX MNXR111673.
- H2O-c0 + H+-c0 + Methacrylyl-CoA-c0 <=> 3-Hydroxyisobutyryl-CoA in the cytosol. Enoyl-CoA hydratase (EC 4.2.1.17), encoded by NZ_KI912532_1_2270378_2272243.
- NAD-c0 + (2R)-3-hydroxy-2-methylpropanoate <=> H+-c0 + NADH-c0 + (S)-Methylmalonate semialdehyde-c0 in the cytosol. 3-Hydroxy-2-methylpropanoate:NAD+ oxidoreductase (EC 1.1.1.35), encoded by NZ_KI912532_1_2270363_2272231.
- NAD-c0 + (S)-3-Hydroxyoctadecanoyl-CoA-c0 => H+-c0 + NADH-c0 + 3-Oxostearoyl-CoA-c0 in the cytosol. 3-hydroxyacyl-CoA dehydrogenase (3-oxooctadecanoyl-CoA) (EC 1.1.1.35), encoded by NZ_KI912532_1_2270363_2272231.
- (S)-3-Hydroxyacyl-CoA-c0 <=> H2O-c0 + trans-2-Enoyl-CoA in the cytosol. (3S)-3-Hydroxyacyl-CoA hydro-lyase (EC 4.2.1.17), encoded by NZ_KI912532_1_2270378_2272243. KEGG R02685; MetaNetX MNXR107667.
- (R)-3-Hydroxyacyl-CoA <=> H2O-c0 + cis-2,3-Dehydroacyl-CoA in the cytosol. (3R)-3-Hydroxyacyl-CoA hydro-lyase (EC 4.2.1.17), encoded by NZ_KI912532_1_2270378_2272243. KEGG R03224; MetaNetX MNXR108030.
- 3-Hydroxy-OPC8-CoA <=> H2O-c0 + trans-2-Enoyl-OPC8-CoA in the cytosol. rxn07679 (EC 4.2.1.17), encoded by NZ_KI912532_1_2270378_2272243. KEGG R07889; MetaNetX MNXR111472.
- 3-Hydroxy-OPC6-CoA <=> H2O-c0 + trans-2-Enoyl-OPC6-CoA in the cytosol. rxn07683 (EC 4.2.1.17), encoded by NZ_KI912532_1_2270378_2272243. KEGG R07893; MetaNetX MNXR111476.
- 3-Hydroxy-OPC4-CoA <=> H2O-c0 + trans-2-Enoyl-OPC4-CoA in the cytosol. rxn07687 (EC 4.2.1.17), encoded by NZ_KI912532_1_2270378_2272243. KEGG R07897; MetaNetX MNXR111480.
- H2O-c0 + (2E)-5-Methylhexa-2,4-dienoyl-CoA <=> 3-Hydroxy-5-methylhex-4-enoyl-CoA in the cytosol. 3-hydroxy-5-methylhex-4-enoyl-CoA hydro-lyase (EC 4.2.1.17), encoded by NZ_KI912532_1_2270378_2272243. KEGG R08093; MetaNetX MNXR111672.
- (S)-3-Hydroxyoctadecanoyl-CoA-c0 <=> H2O-c0 + (2E)-Octadecenoyl-CoA-c0 in the cytosol. 3-hydroxyacyl-CoA dehydratase (3-hydroxyoctadecanoyl-CoA) (EC 4.2.1.17), encoded by NZ_KI912532_1_2270378_2272243.

Genes: NZ_KI912532_1_2268105_2269373, NZ_KI912532_1_2270363_2272231, NZ_KI912532_1_2270378_2272243